One subsystem of Path2Models BMID000000141705, a genome-scale metabolic model of Shewanella baltica (strain OS185): 9 reactions and 14 genes.
The model assigns no subsystems; reactions are grouped by the KEGG pathway of their KEGG reaction, so a group may be only a fragment of its pathway. Arrows are two-way because the pipeline did not curate directions.

1. (S)-3-Hydroxybutanoyl-CoA hydro-lyase, EC 4.2.1.-, 4.2.1.116, 4.2.1.17, 4.2.1.55
   H2O + crotonoyl-CoA(4-) <=> (S)-3-hydroxybutanoyl-CoA(4-)  (intracellular)
   Genes: Shew185_0016 or Shew185_2780 or MetaCyc_GJ99_801_MONOMER or MetaCyc_GJ99_1528_MONOMER or MetaCyc_GJ99_1529_MONOMER or MetaCyc_GJ99_2945_MONOMER or MetaCyc_GJ99_3916_MONOMER

2. (S)-3-Hydroxybutanoyl-CoA:NAD+ oxidoreductase, EC 1.1.1.157, 1.1.1.211, 1.1.1.35
   H(+) + NADH(2-) + acetoacetyl-CoA(4-) <=> (S)-3-hydroxybutanoyl-CoA(4-) + NAD(+)  (intracellular)
   Genes: Shew185_0016 or Shew185_2780

3. 4-Trimethylammoniobutanal:NAD+ 1-oxidoreductase, EC 1.2.1.3, 1.2.1.47
   H2O + NAD(+) + 4-trimethylammoniobutanal <=> 2 H(+) + NADH(2-) + 4-(trimethylammonio)butanoate  (intracellular)
   Genes: Shew185_0248

4. Butanoyl-CoA:(acceptor) 2,3-oxidoreductase, EC 1.3.1.44, 1.3.8.1, 1.3.99.2
   H(+) + NADH(2-) + crotonoyl-CoA(4-) <=> butanoyl-CoA + NAD(+)  (intracellular)
   Genes: Shew185_2019

5. Acetyl-CoA:acetyl-CoA C-acetyltransferase, EC 2.3.1.16, 2.3.1.9
   CoA + acetoacetyl-CoA(4-) <=> 2 acetyl-CoA(4-)  (intracellular)
   Genes: Shew185_1489

6. Acetyl-CoA:N6-hydroxy-L-lysine 6-acetyltransferase, EC 2.3.1.102
   CoA + N(6)-acetyl-N(6)-hydroxy-L-lysine zwitterion <=> acetyl-CoA(4-) + N(6)-hydroxy-L-lysine zwitterion  (intracellular)

7. L-lysine,NADPH:oxygen oxidoreductase (6-hydroxylating), EC 1.14.13.59
   H2O + N(6)-hydroxy-L-lysine zwitterion + NADP(+) <=> dioxygen + NADPH + L-lysinium(1+)  (intracellular)
   Genes: Shew185_2730 or MetaCyc_GJ99_2811_MONOMER

8. 2-Oxoadipate:lipoamde 2-oxidoreductase(decarboxylating and acceptor-succinylating), EC 1.2.4.2
   2 H(+) + 2-oxoadipate(2-) + Enzyme N6-(lipoyl)lysine <=> CO(2) + [Dihydrolipoyllysine-residue succinyltransferase] S-glutaryldihydrolipoyllysine  (intracellular)
   Genes: Shew185_2508

9. Glutaryl-CoA:dihydrolipoamide S-succinyltransferase, EC 2.3.1.61
   dihydrolipoylprotein + glutaryl-CoA(5-) <=> CoA + [Dihydrolipoyllysine-residue succinyltransferase] S-glutaryldihydrolipoyllysine  (intracellular)
   Genes: Shew185_2507

Subsystem: Lysine degradation